De Novo Triacylglycerol Biosynthesis TG(20:4(5Z,8Z,11Z,14Z)/24:0/24:1(15Z)) (SMP0068116, PW069126)

Organism: Mus musculus
Category: Metabolic

Summary
A triglyceride (TG, triacylglycerol, TAG, or triacylglyceride) is an ester derived from glycerol and three fatty acids. Triglycerides are the main constituents of body fat in humans and other animals, as well as vegetable fat. They are also present in the blood to enable the bidirectional transference of adipose fat and blood glucose from the liver, and are a major component of human skin oils (Wikipedia). De novo biosynthesis of triglycerides is also known as the phosphatidic acid pathway, and it is mainly associated with the liver and adipose tissue. All membrane-localized enzymes are coloured dark green in the image. First, dihydroxyacetone phosphate (or glycerone phosphate) from glycolysis is used by the cytosolic enzyme glycerol-3-phosphate dehydrogenase [NAD(+)] to synthesize sn-glycerol 3-phosphate. Second, the mitochondrial outer membrane enzyme glycerol-3-phosphate acyltransferase esterifies an acyl-group to the sn-1 position of sn-glycerol 3-phosphate to form 1-acyl-sn-glycerol 3-phosphate (lysophosphatidic acid or LPA). The next three steps are localized to the endoplasmic reticulum membrane. The enzyme 1-acyl-sn-glycerol-3-phosphate acyltransferase converts LPA into phosphatidic acid (1,2-diacyl-sn-glycerol 3-phosphate) by esterifying an acyl-group to the sn-2 position of the glycerol backbone. Next, magnesium-dependent phosphatidate phosphatase catalyzes the conversion of phosphatidic acid into diacylglycerol. Last, the enzyme diacylglycerol O-acyltransferase synthesizes triacylglycerol from diacylglycerol and a fatty acyl-CoA.

Proteins
Diacylglycerol O-acyltransferase 1 (Dgat1, Q9Z2A7); Glycerol-3-phosphate acyltransferase 1, mitochondrial (Gpam, Q61586); Phosphatidate phosphatase LPIN1 (Lpin1, Q91ZP3); 1-acyl-sn-glycerol-3-phosphate acyltransferase beta (Agpat2, Q8K3K7); Glycerol-3-phosphate dehydrogenase [NAD(+)], cytoplasmic (Gpd1, P13707)

Metabolites
Arachidonyl-CoA; Coenzyme A; DG(20:4(5Z,8Z,11Z,14Z)/24:0/0:0); Dihydroxyacetone phosphate; Glycerol 3-phosphate; Hydrogen Ion; LPA(20:4(5Z,8Z,11Z,14Z)/0:0); NAD; NADH; Nervonoyl-CoA; PA(20:4(5Z,8Z,11Z,14Z)/24:0); Phosphate; TG(20:4(5Z,8Z,11Z,14Z)/24:0/24:1(15Z)); Tetracosanoyl-CoA; Water

Steps
1. NADH + Dihydroxyacetone phosphate + Hydrogen Ion => NAD + Glycerol 3-phosphate; enzyme: Glycerol-3-phosphate dehydrogenase [NAD(+)], cytoplasmic (Gpd1)
2. Arachidonyl-CoA + Glycerol 3-phosphate => Coenzyme A + LPA(20:4(5Z,8Z,11Z,14Z)/0:0); enzyme: Glycerol-3-phosphate acyltransferase 1, mitochondrial (Gpam)
3. Transport: LPA(20:4(5Z,8Z,11Z,14Z)/0:0) [Mitochondrial Outer Membrane] => LPA(20:4(5Z,8Z,11Z,14Z)/0:0) [Endoplasmic Reticulum Membrane]
4. Tetracosanoyl-CoA + LPA(20:4(5Z,8Z,11Z,14Z)/0:0) => Coenzyme A + PA(20:4(5Z,8Z,11Z,14Z)/24:0); enzyme: 1-acyl-sn-glycerol-3-phosphate acyltransferase beta (Agpat2)
5. Water + PA(20:4(5Z,8Z,11Z,14Z)/24:0) => DG(20:4(5Z,8Z,11Z,14Z)/24:0/0:0) + Phosphate; enzyme: Phosphatidate phosphatase LPIN1 (Lpin1)
6. Nervonoyl-CoA + DG(20:4(5Z,8Z,11Z,14Z)/24:0/0:0) => Coenzyme A + TG(20:4(5Z,8Z,11Z,14Z)/24:0/24:1(15Z)); enzyme: Diacylglycerol O-acyltransferase 1 (Dgat1)

Linked pathways
Glycolysis via Dihydroxyacetone phosphate

References
PMID 8944226